Phospholipid Biosynthesis CL(10:0/15:1(9Z)/18:0/27:1(9Z)) (PW756689)

Organism: Escherichia coli
Category: Metabolic

Description
Phospholipids are membrane components in E. coli. The major phospholipids of E. coli are phosphatidylethanolamine, phosphatidylglycerol and cardiolipin. All phospholipids contain sn-glycerol-3-phosphate esterified with fatty acids at the sn-1 and sn-2 positions. The reaction starts from a glycerone phosphate (dihydroxyacetone phosphate) produced in glycolysis. The glycerone phosphate is transformed to a sn-glycerol 3-phosphate (glycerol 3 phosphate) by NADPH driven glycerol-3-phosphate dehydrogenase. Sn-glycerol 3-phosphate is transformed to a 1-acyl-sn-glycerol 3-phosphate(1-oleyl-2-lyso-phosphatidate , 1-palmitoylglycerol 3-phosphate , 1-stearoyl-sn-glycerol 3-phosphate). This can be achieve by a sn-glycerol-3-phosphate 1-0-acyltransferase that interacts either with a long-chain acyl-CoA or with an acyl-[acp]. The 1-acyl-sn-glycerol 3-phosphate is transformed into a 1,2-diacyl-sn-glycerol 3-phosphate through a 1-acylglycerol-3-phosphate O-acyltransferase. This compound is then converted into a CPD-diacylglycerol through a CTP (phosphatidate cytididyltransferase. CPD-diacylglycerol can be transformed either to a L-1-phosphatidylserine or a L-1-phosphatidylglycerol-phosphate through a phosphatidylserine synthase or a phosphatidylglycerophosphate synthase respectively. The L-1-phosphatidylserine transforms into L-1-phosphatidylethanolamine through a phosphatidylserine decarboxylase, o the other hand L-1-phosphatidylglycerol-phosphate gets transformed into a L-1-phosphatidyl-glycerol through a phosphatidylglycerophosphatase. These 2 products combines produce a cardiolipin and a ethanolamine. The L-1 phosphatidyl-glycerol can also interact with cardiolipin synthase resulting in a glycerol and a cardiolipin.

References
PMID 26443744